One subsystem of SGB_021 (petemeng/metagenomics-best-practices), a genome-scale metabolic model of an organism or community that the file does not name: 3 reactions and 2 genes.

reaction | equation | compartment | EC | gene rule | PMID
malonyl-CoA carboxy-lyase (acetyl-CoA-forming) | H+ + Malonyl-CoA => CO2 + Acetyl-CoA | cytosol | 4.1.1.9 | SGB_021__k141_23862_4 or SGB_021__k141_41678_6 | -
Methylmalonyl-CoA carboxy-lyase | Methylmalonyl-CoA => CO2 + Propionyl-CoA | cytosol | 4.1.1.9 | SGB_021__k141_23862_4 or SGB_021__k141_41678_6 | -
methylmalonyl-CoA carboxy-lyase | H+ + L-methylmalonyl-CoA => CO2 + Propionyl-CoA | cytosol | 4.1.1.9 | SGB_021__k141_23862_4 or SGB_021__k141_41678_6 | -

Subsystem: curacin A biosynthesis